A KEGG organism pathway
Organism: Microbulbifer sp. SH-1 (Prokaryotes > Bacteria > other Gammaproteobacteria > Microbulbifer)
Derived from the reference map by orthology, which does not show that the pathway is active here.
Only part of this genome's gene assignments is listed here.

## Genes
  metH (GNX18_04200): 5-methyltetrahydrofolate--homocysteine methyltransferase [K00548; EC 2.1.1.13]

The pathway described above: Folate transport and metabolism - Microbulbifer sp. SH-1
KEGG pathway micl04981
Class: Organismal Systems > Digestive system
